Pathway: Nucleotide metabolism - Rhizobium esperanzae
KEGG pathway rez01232
Organism: Rhizobium esperanzae (Prokaryotes > Bacteria > Alphaproteobacteria > Rhizobium)
Derived from the reference map by orthology, which does not show that the pathway is active here.
Class: Pathway map

Deoxyribonucleotide biosynthesis, ADP/GDP/CDP/UDP => dATP/dGTP/dCTP/dUTP (module M00053, complete in this genome):
Step 1: ADP => dADP. dADP + Thioredoxin disulfide + H2O <=> Thioredoxin + ADP (R02017, EC 1.17.4.1). Catalysed by ribonucleoside-diphosphate reductase alpha chain: nrdJ (AMJ99_CH01879), nrdE (AMJ99_CH04003); ribonucleoside-diphosphate reductase beta chain: nrdF (AMJ99_CH04002).
Step 2: dADP <=> dATP. ATP + dADP <=> ADP + dATP (R01137, EC 2.7.4.6). Catalysed by nucleoside-diphosphate kinase: ndk (AMJ99_CH01593).
Step 3: New starting compound: GDP => dGDP. dGDP + Thioredoxin disulfide + H2O <=> GDP + Thioredoxin (R02019, EC 1.17.4.1). Catalysed by ribonucleoside-diphosphate reductase alpha chain: nrdJ, nrdE; ribonucleoside-diphosphate reductase beta chain: nrdF.
Step 4: dGDP <=> dGTP. ATP + dGDP <=> ADP + dGTP (R01857, EC 2.7.4.6). Catalysed by nucleoside-diphosphate kinase: ndk.
Step 5: New starting compound: CDP => dCDP. dCDP + Thioredoxin disulfide + H2O <=> Thioredoxin + CDP (R02024, EC 1.17.4.1). Catalysed by ribonucleoside-diphosphate reductase alpha chain: nrdJ, nrdE; ribonucleoside-diphosphate reductase beta chain: nrdF.
Step 6: dCDP <=> dCTP. ATP + dCDP <=> ADP + dCTP (R02326, EC 2.7.4.6). Catalysed by nucleoside-diphosphate kinase: ndk.
Step 7: New starting compound: UDP <=> dUDP. dUDP + Thioredoxin disulfide + H2O <=> Thioredoxin + UDP (R02018, EC 1.17.4.1). Catalysed by ribonucleoside-diphosphate reductase alpha chain: nrdJ, nrdE; ribonucleoside-diphosphate reductase beta chain: nrdF.
Step 8: dUDP <=> dUTP. ATP + dUDP <=> ADP + dUTP (R02331, EC 2.7.4.6). Catalysed by nucleoside-diphosphate kinase: ndk.

Pyrimidine deoxyribonucleotide biosynthesis, UDP => dTTP (module M00938, complete in this genome):
Step 1: UDP <=> dUDP. Reaction R02018 (nrdJ, nrdE, nrdF), as in step 7 of module M00053.
Step 2: dUDP <=> dUTP. Reaction R02331 (ndk), as in step 8 of module M00053.
Step 3: dUTP => dUMP. dUTP + H2O <=> dUMP + Diphosphate (R02100, EC 3.6.1.23). Catalysed by dUTP diphosphatase: dut (AMJ99_CH00344).
Step 4: dUMP => dTMP. dUMP + 5,10-Methylenetetrahydrofolate <=> Dihydrofolate + dTMP (R02101, EC 2.1.1.45). Catalysed by thymidylate synthase: thyA (AMJ99_CH02962).
Step 5: dTMP => dTDP. ATP + dTMP <=> ADP + dTDP (R02094, EC 2.7.4.9). Catalysed by dTMP kinase: tmk (AMJ99_CH02288).
Step 6: dTDP <=> dTTP. ATP + dTDP <=> ADP + dTTP (R02093, EC 2.7.4.6). Catalysed by nucleoside-diphosphate kinase: ndk.

Guanine ribonucleotide biosynthesis, IMP => GDP,GTP (module M00050, complete in this genome):
Step 1: IMP => Xanthosine 5'-phosphate. IMP + NAD+ + H2O <=> Xanthosine 5'-phosphate + NADH + H+ (R01130, EC 1.1.1.205). Catalysed by IMP dehydrogenase: guaB (AMJ99_CH00815).
Step 2: Xanthosine 5'-phosphate => GMP. ATP + Xanthosine 5'-phosphate + Ammonia <=> AMP + Diphosphate + GMP (R01230, EC 6.3.5.2). Catalysed by GMP synthase (glutamine-hydrolysing): guaA (AMJ99_CH00309), AMJ99_CH04188. Alternatively: ATP + Xanthosine 5'-phosphate + L-Glutamine + H2O <=> AMP + Diphosphate + GMP + L-Glutamate (R01231, EC 6.3.5.2). Catalysed by GMP synthase (glutamine-hydrolysing): guaA, AMJ99_CH04188.
Step 3: GMP <=> GDP. ATP + GMP <=> ADP + GDP (R00332, EC 2.7.4.8). Catalysed by guanylate kinase: gmk (AMJ99_CH01575).
Step 4: GDP <=> GTP. ATP + GDP <=> ADP + GTP (R00330, EC 2.7.4.6). Catalysed by nucleoside-diphosphate kinase: ndk.

Pyrimidine ribonucleotide biosynthesis, UMP => UDP/UTP,CDP/CTP (module M00052, complete in this genome):
Step 1: UMP <=> UDP. ATP + UMP <=> ADP + UDP (R00158, EC 2.7.4.22). Catalysed by uridylate kinase: pyrH (AMJ99_CH02055).
Step 2: UDP <=> UTP. ATP + UDP <=> ADP + UTP (R00156, EC 2.7.4.6). Catalysed by nucleoside-diphosphate kinase: ndk.
Step 3: UTP => CTP. ATP + UTP + Ammonia <=> ADP + Orthophosphate + CTP (R00571, EC 6.3.4.2). Catalysed by CTP synthase: pyrG (AMJ99_CH02314). Alternatively: ATP + UTP + L-Glutamine + H2O <=> ADP + Orthophosphate + CTP + L-Glutamate (R00573, EC 6.3.4.2). Catalysed by CTP synthase: pyrG.
Step 4: CTP <=> CDP. ATP + CDP <=> ADP + CTP (R00570, EC 2.7.4.6). Catalysed by nucleoside-diphosphate kinase: ndk.

Adenine ribonucleotide degradation, AMP => Urate (module M00958, complete in this genome):
Step 1: AMP => IMP. Reaction R00181. No gene is listed for this step.
Step 2: IMP => Inosine. IMP + H2O <=> Inosine + Orthophosphate (R01126, EC 3.1.3.5). Catalysed by 5'/3'-nucleotidase: surE (AMJ99_CH01950); 5'-nucleotidase / UDP-sugar diphosphatase: AMJ99_CH03832.
Step 3: From the substrate of step 1: AMP => Adenosine. AMP + H2O <=> Adenosine + Orthophosphate (R00183, EC 3.1.3.5). Catalysed by 5'/3'-nucleotidase: surE; 5'-nucleotidase / UDP-sugar diphosphatase: AMJ99_CH03832.
Step 4: Adenosine => Inosine. Adenosine + H2O <=> Inosine + Ammonia (R01560, EC 3.5.4.4). Catalysed by adenosine deaminase: AMJ99_CH00202; purine-nucleoside/S-methyl-5'-thioadenosine phosphorylase / adenosine deaminase: AMJ99_CH03228.
Step 5: Inosine <=> Hypoxanthine. Inosine + Orthophosphate <=> Hypoxanthine + alpha-D-Ribose 1-phosphate (R01863, EC 2.4.2.1). Catalysed by purine-nucleoside phosphorylase: deoD (AMJ99_CH00197); purine-nucleoside/S-methyl-5'-thioadenosine phosphorylase / adenosine deaminase: AMJ99_CH03228.
Step 6: Hypoxanthine => Xanthine. Hypoxanthine + NAD+ + H2O <=> Xanthine + NADH + H+ (R01768, EC 1.17.1.4). Catalysed by xanthine dehydrogenase small subunit: xdhA (AMJ99_CH03326); xanthine dehydrogenase large subunit: xdhB (AMJ99_CH03327).
Step 7: Xanthine => Urate. Xanthine + NAD+ + H2O <=> Urate + NADH + H+ (R02103, EC 1.17.1.4). Catalysed by xanthine dehydrogenase small subunit: xdhA; xanthine dehydrogenase large subunit: xdhB.

Adenine ribonucleotide biosynthesis, IMP => ADP,ATP (module M00049, complete in this genome):
Step 1: IMP => N6-(1,2-Dicarboxyethyl)-AMP. GTP + IMP + L-Aspartate <=> GDP + Orthophosphate + N6-(1,2-Dicarboxyethyl)-AMP (R01135, EC 6.3.4.4). Catalysed by adenylosuccinate synthase: purA (AMJ99_CH03587).
Step 2: N6-(1,2-Dicarboxyethyl)-AMP => AMP. N6-(1,2-Dicarboxyethyl)-AMP <=> Fumarate + AMP (R01083, EC 4.3.2.2). Catalysed by adenylosuccinate lyase: purB (AMJ99_CH02405).
Step 3: AMP <=> ADP. ATP + AMP <=> 2 ADP (R00127, EC 2.7.4.3). Catalysed by adenylate kinase: adk (AMJ99_CH01812).
Step 4: ADP <=> ATP. ATP + NDP <=> ADP + Nucleoside triphosphate (R00331, EC 2.7.4.6). Catalysed by nucleoside-diphosphate kinase: ndk.

Guanine ribonucleotide degradation, GMP => Urate (module M00959, complete in this genome):
Step 1: GMP => Guanosine. GMP + H2O <=> Guanosine + Orthophosphate (R01227, EC 3.1.3.5). Catalysed by 5'/3'-nucleotidase: surE; 5'-nucleotidase / UDP-sugar diphosphatase: AMJ99_CH03832.
Step 2: Guanosine <=> Guanine. Guanosine + Orthophosphate <=> Guanine + alpha-D-Ribose 1-phosphate (R02147, EC 2.4.2.1). Catalysed by purine-nucleoside phosphorylase: deoD; purine-nucleoside/S-methyl-5'-thioadenosine phosphorylase / adenosine deaminase: AMJ99_CH03228.
Step 3: Guanine => Xanthine. Guanine + H2O <=> Xanthine + Ammonia (R01676, EC 3.5.4.3). Catalysed by guanine deaminase: guaD (AMJ99_CH03333).
Step 4: Xanthine => Urate. Reaction R02103 (xdhA, xdhB), as in step 7 of module M00958.

Further reactions:
  AMP => Adenine. AMP + H2O <=> Adenine + D-Ribose 5-phosphate (R00182, EC 3.2.2.4). Catalysed by AMP nucleosidase: amn (AMJ99_CH01444).
  Adenine <=> AMP. AMP + Diphosphate <=> Adenine + 5-Phospho-alpha-D-ribose 1-diphosphate (R00190, EC 2.4.2.7). Catalysed by adenine phosphoribosyltransferase: apt-1 (AMJ99_CH03243), apt-2 (AMJ99_PB00381).
  Adenine => Hypoxanthine. Adenine + H2O <=> Hypoxanthine + Ammonia (R01244, EC 3.5.4.2). Catalysed by adenine deaminase: ade-1 (AMJ99_CH03300), ade-2 (AMJ99_CH03686).
  Hypoxanthine => IMP. IMP + Diphosphate <=> Hypoxanthine + 5-Phospho-alpha-D-ribose 1-diphosphate (R01132, EC 2.4.2.8). Catalysed by hypoxanthine phosphoribosyltransferase: hpt (AMJ99_CH04075).
  dGTP => Deoxyguanosine. dGTP + H2O <=> Deoxyguanosine + Triphosphate (R01856, EC 3.1.5.1). Catalysed by dGTPase: AMJ99_CH01940.
  dGMP => Deoxyguanosine. dGMP + H2O <=> Deoxyguanosine + Orthophosphate (R01968, EC 3.1.3.5, 3.1.3.89). Catalysed by 5'/3'-nucleotidase: surE; 5'-nucleotidase: AMJ99_CH01523; 5'-nucleotidase / UDP-sugar diphosphatase: AMJ99_CH03832.
  Deoxyguanosine <=> Guanine. Deoxyguanosine + Orthophosphate <=> Guanine + 2-Deoxy-D-ribose 1-phosphate (R01969, EC 2.4.2.1). Catalysed by purine-nucleoside phosphorylase: deoD.
  Guanine => GMP. GMP + Diphosphate <=> Guanine + 5-Phospho-alpha-D-ribose 1-diphosphate (R01229, EC 2.4.2.22, 2.4.2.8). Catalysed by hypoxanthine phosphoribosyltransferase: hpt; xanthine phosphoribosyltransferase: gpt (AMJ99_CH01882).
  dGMP <=> dGDP. ATP + dGMP <=> ADP + dGDP (R02090, EC 2.7.4.8). Catalysed by guanylate kinase: gmk.
  Cytosine => Uracil. Cytosine + H2O <=> Uracil + Ammonia (R00974, EC 3.5.4.1). Catalysed by cytosine/creatinine deaminase: AMJ99_CH02165, codA (AMJ99_PD00212).
  Uracil => UMP. UMP + Diphosphate <=> Uracil + 5-Phospho-alpha-D-ribose 1-diphosphate (R00966, EC 2.4.2.9). Catalysed by uracil phosphoribosyltransferase: upp (AMJ99_CH00201).
  UMP => Uridine. UMP + H2O <=> Uridine + Orthophosphate (R00963, EC 3.1.3.5). Catalysed by 5'/3'-nucleotidase: surE; 5'-nucleotidase / UDP-sugar diphosphatase: AMJ99_CH03832.
  CMP => Cytidine. CMP + H2O <=> Cytidine + Orthophosphate (R00511, EC 3.1.3.5). Catalysed by 5'/3'-nucleotidase: surE; 5'-nucleotidase / UDP-sugar diphosphatase: AMJ99_CH03832.
  CMP <=> CDP. ATP + CMP <=> ADP + CDP (R00512, EC 2.7.4.25). Catalysed by CMP/dCMP kinase: cmk (AMJ99_CH00100).
  Cytidine => Uridine. Cytidine + H2O <=> Uridine + Ammonia (R01878, EC 3.5.4.5). Catalysed by cytidine deaminase: cdd (AMJ99_CH00196).
  dUMP => dUDP. ATP + dUMP <=> ADP + dUDP (R02098, EC 2.7.4.9). Catalysed by dTMP kinase: tmk.
  dUMP => Deoxyuridine. dUMP + H2O <=> Deoxyuridine + Orthophosphate (R02102, EC 3.1.3.5, 3.1.3.89). Catalysed by 5'/3'-nucleotidase: surE; 5'-nucleotidase: AMJ99_CH01523; 5'-nucleotidase / UDP-sugar diphosphatase: AMJ99_CH03832.
  Deoxyuridine => dUMP. ATP + Deoxyuridine <=> ADP + dUMP (R02099, EC 2.7.1.21). Catalysed by thymidine kinase: tdk (AMJ99_CH03290).
  dCMP => Deoxycytidine. dCMP + H2O <=> Deoxycytidine + Orthophosphate (R01664, EC 3.1.3.5, 3.1.3.89). Catalysed by 5'/3'-nucleotidase: surE; 5'-nucleotidase: AMJ99_CH01523; 5'-nucleotidase / UDP-sugar diphosphatase: AMJ99_CH03832.
  dCMP <=> dCDP. ATP + dCMP <=> ADP + dCDP (R01665, EC 2.7.4.25). Catalysed by CMP/dCMP kinase: cmk.
  Deoxycytidine => Deoxyuridine. Deoxycytidine + H2O <=> Deoxyuridine + Ammonia (R02485, EC 3.5.4.5). Catalysed by cytidine deaminase: cdd.
  dCTP => dUTP. dCTP + H2O <=> dUTP + Ammonia (R02325, EC 3.5.4.13). Catalysed by dCTP deaminase: AMJ99_CH00534.
  dTMP => Thymidine. dTMP + H2O <=> Thymidine + Orthophosphate (R01569, EC 3.1.3.5, 3.1.3.89). Catalysed by 5'/3'-nucleotidase: surE; 5'-nucleotidase: AMJ99_CH01523; 5'-nucleotidase / UDP-sugar diphosphatase: AMJ99_CH03832.
  Thymidine => dTMP. ATP + Thymidine <=> ADP + dTMP (R01567, EC 2.7.1.21). Catalysed by thymidine kinase: tdk.
  Thymidine <=> Thymine. Thymidine + Orthophosphate <=> Thymine + 2-Deoxy-D-ribose 1-phosphate (R01570, EC 2.4.2.4). Catalysed by thymidine phosphorylase: deoA (AMJ99_CH00199).
  dTTP => dTMP. dTTP + H2O <=> dTMP + Diphosphate (R11323, EC 3.6.1.9, 3.6.1.-). Catalysed by nucleoside triphosphate diphosphatase: mazG (AMJ99_CH02120); nucleoside triphosphate pyrophosphatase: AMJ99_CH00002, AMJ99_CH00617.
  Adenosine <=> Adenine. Adenosine + Orthophosphate <=> Adenine + alpha-D-Ribose 1-phosphate (R01561, EC 2.4.2.1). Catalysed by purine-nucleoside phosphorylase: deoD; purine-nucleoside/S-methyl-5'-thioadenosine phosphorylase / adenosine deaminase: AMJ99_CH03228.
  Xanthine => Xanthosine 5'-phosphate. Xanthosine 5'-phosphate + Diphosphate <=> Xanthine + 5-Phospho-alpha-D-ribose 1-diphosphate (R02142, EC 2.4.2.22, 2.4.2.8). Catalysed by hypoxanthine phosphoribosyltransferase: hpt; xanthine phosphoribosyltransferase: gpt.
  Xanthosine 5'-phosphate => Xanthosine. Xanthosine 5'-phosphate + H2O <=> Xanthosine + Orthophosphate (R02719, EC 3.1.3.5). Catalysed by 5'/3'-nucleotidase: surE; 5'-nucleotidase / UDP-sugar diphosphatase: AMJ99_CH03832.
  Xanthosine <=> Xanthine. Xanthosine + Orthophosphate <=> Xanthine + alpha-D-Ribose 1-phosphate (R02297, EC 2.4.2.1). Catalysed by purine-nucleoside phosphorylase: deoD.
  ATP => AMP. ATP + H2O <=> AMP + Diphosphate (R00087, EC 3.6.1.9). Catalysed by nucleoside triphosphate diphosphatase: mazG.
  GTP => GMP. GTP + H2O <=> GMP + Diphosphate (R00426, EC 3.6.1.9). Catalysed by nucleoside triphosphate diphosphatase: mazG.
  UTP => UMP. UTP + H2O <=> UMP + Diphosphate (R00662, EC 3.6.1.9, 3.6.1.-). Catalysed by nucleoside triphosphate diphosphatase: mazG; nucleoside triphosphate pyrophosphatase: AMJ99_CH00002, AMJ99_CH00617.
  CTP => CMP. CTP + H2O <=> CMP + Diphosphate (R00515, EC 3.6.1.9, 3.6.1.-). Catalysed by nucleoside triphosphate diphosphatase: mazG; nucleoside triphosphate pyrophosphatase: AMJ99_CH00002, AMJ99_CH00617.
  XTP => Xanthosine 5'-phosphate. XTP + H2O <=> Xanthosine 5'-phosphate + Diphosphate (R02720, EC 3.6.1.66). Catalysed by XTP/dITP diphosphohydrolase: AMJ99_CH00374.
  dIDP <=> dITP. ATP + dIDP <=> ADP + dITP (R03530, EC 2.7.4.6). Catalysed by nucleoside-diphosphate kinase: ndk.
  dITP => 2'-Deoxyinosine 5'-phosphate. dITP + H2O <=> 2'-Deoxyinosine 5'-phosphate + Diphosphate (R03531, EC 3.6.1.66). Catalysed by XTP/dITP diphosphohydrolase: AMJ99_CH00374.
  2'-Deoxyinosine 5'-phosphate => Deoxyinosine. 2'-Deoxyinosine 5'-phosphate + H2O <=> Deoxyinosine + Orthophosphate (R12958, EC 3.1.3.5, 3.1.3.89). Catalysed by 5'/3'-nucleotidase: surE; 5'-nucleotidase: AMJ99_CH01523; 5'-nucleotidase / UDP-sugar diphosphatase: AMJ99_CH03832.
  Deoxyinosine <=> Hypoxanthine. Deoxyinosine + Orthophosphate <=> Hypoxanthine + 2-Deoxy-D-ribose 1-phosphate (R02748, EC 2.4.2.1). Catalysed by purine-nucleoside phosphorylase: deoD.
  IDP <=> ITP. ATP + IDP <=> ADP + ITP (R00722, EC 2.7.4.6). Catalysed by nucleoside-diphosphate kinase: ndk.
  dAMP <=> dADP. ATP + dAMP <=> ADP + dADP (R01547, EC 2.7.4.3). Catalysed by adenylate kinase: adk.
  dAMP => Deoxyadenosine. dAMP + H2O <=> Deoxyadenosine + Orthophosphate (R02088, EC 3.1.3.5, 3.1.3.89). Catalysed by 5'/3'-nucleotidase: surE; 5'-nucleotidase: AMJ99_CH01523; 5'-nucleotidase / UDP-sugar diphosphatase: AMJ99_CH03832.
  Deoxyadenosine => Deoxyinosine. Deoxyadenosine + H2O <=> Deoxyinosine + Ammonia (R02556, EC 3.5.4.4). Catalysed by adenosine deaminase: AMJ99_CH00202.
  Deoxyadenosine <=> Adenine. Deoxyadenosine + Orthophosphate <=> Adenine + 2-Deoxy-D-ribose 1-phosphate (R02557, EC 2.4.2.1). Catalysed by purine-nucleoside phosphorylase: deoD.

Modules complete in this genome:
  Adenine ribonucleotide biosynthesis, IMP => ADP,ATP (M00049)
  Guanine ribonucleotide biosynthesis, IMP => GDP,GTP (M00050)
  Pyrimidine ribonucleotide biosynthesis, UMP => UDP/UTP,CDP/CTP (M00052)
  Deoxyribonucleotide biosynthesis, ADP/GDP/CDP/UDP => dATP/dGTP/dCTP/dUTP (M00053)
  Pyrimidine deoxyribonucleotide biosynthesis, UDP => dTTP (M00938)
  Guanine ribonucleotide degradation, GMP => Urate (M00959)
  Adenine ribonucleotide degradation, AMP => Urate (M00958)
